Cysteine and methionine metabolism in Clostridium chauvoei
Subsystem of 46867.0 (lanl/friendlyNets), a genome-scale metabolic model of Clostridium chauvoei. It holds 9 reactions and 11 genes.
The model file names no subsystems; reactions are grouped by the subsystem or pathway that their identifiers have in BiGG, VMH, KEGG or MetaCyc, so a group may be only a fragment of its pathway.

1. acetyl-CoA:L-serine O-acetyltransferase (rxn00423_c0), EC 2.3.1.30
   Acetyl-CoA + L-Serine → CoA + O-Acetyl-L-serine  (cytosol)
   Genes: epsC [WP_021876476.1]

2. S-Adenosyl-L-homocysteine homocysteinylribohydrolase (rxn00143_c0), EC 3.2.2.9
   H2O + S-Adenosyl-homocysteine ⇌ S-Ribosylhomocysteine + Adenine  (cytosol)
   Genes: BTM20_RS12940 [WP_021876796.1]

3. Methylthioadenosine methylthioribohydrolase (rxn01021_c0), EC 3.2.2.16, 3.2.2.9
   5-Methylthioadenosine + H2O ⇌ Adenine + 5-Methylthio-D-ribose  (cytosol)
   Genes: BTM20_RS12940 [WP_021876796.1] and BTM20_RS12940 [WP_021876796.1]

4. L-Cysteine:2-oxoglutarate aminotransferase (rxn00647_c0), EC 2.6.1.1, 2.6.1.3
   2-Oxoglutarate + L-Cysteine ⇌ Mercaptopyruvate + L-Glutamate  (cytosol)
   Genes: pdxR [WP_021876005.1] or pdxR [WP_021876210.1] or BTM20_RS07205 [WP_079481344.1] or BTM20_RS04870 [WP_021875181.1]

5. S-Adenosyl-L-homocysteine hydrolase (rxn00141_c0), EC 3.3.1.1
   H2O + S-Adenosyl-homocysteine ⇌ Homocysteine + Adenosine  (cytosol)
   Genes: BTM20_RS03565 [WP_021874918.1]

6. 5-Methyltetrahydrofolate:L-homocysteine S-methyltransferase (rxn00693_c0), EC 2.1.1.13
   Homocysteine + 5-Methyltetrahydrofolate ⇌ L-Methionine + Tetrahydrofolate  (cytosol)
   Genes: BTM20_RS10440 [WP_079481533.1] or BTM20_RS10445 [WP_079481534.1]

7. ATP:L-methionine S-adenosyltransferase (rxn00126_c0), EC 2.5.1.6
   H2O + ATP + L-Methionine → Phosphate + PPi + S-Adenosyl-L-methionine + H+  (cytosol)
   Genes: metK [WP_079481630.1]

8. S-adenosyl-L-methionine carboxy-lyase [(5-deoxy-5-adenosyl)(3-aminopropyl)methylsulfonium-forming] (rxn00127_c0), EC 4.1.1.50
   S-Adenosyl-L-methionine + H+ → CO2 + S-Adenosylmethioninamine  (cytosol)
   Genes: speD [WP_197685104.1]

9. S-Adenosylmethioninamine:putrescine 3-aminopropyltransferase (rxn01406_c0), EC 2.5.1.16
   S-Adenosylmethioninamine + Putrescine → H+ + 5-Methylthioadenosine + Spermidine  (cytosol)
   Genes: speE [WP_079481885.1]

Genes: epsC, BTM20_RS12940, metK, pdxR, BTM20_RS07205, BTM20_RS04870, BTM20_RS10440, BTM20_RS10445, speE, BTM20_RS03565, speD